Carotenoid biosynthesis - Listeria monocytogenes SLCC2755 (serotype 1/2b)
KEGG pathway lmw00906
Organism: Listeria monocytogenes SLCC2755 (serotype 1/2b) (Prokaryotes > Bacteria > Bacilli > Listeria)
Projected from a reference pathway through KEGG orthologs, so not all of it need apply to this organism.
Class: Metabolism > Metabolism of terpenoids and polyketides

[Reactions]
15-cis-Phytoene => all-trans-Phytofluene. 15-cis-Phytoene + Acceptor <=> all-trans-Phytofluene + Reduced acceptor (R09692, EC 1.3.99.28, 1.3.99.29, 1.3.99.31). Catalysed by phytoene desaturase: LMOSLCC2755_1002.
all-trans-Phytofluene => all-trans-zeta-Carotene. all-trans-Phytofluene + Acceptor <=> all-trans-zeta-Carotene + Reduced acceptor (R04787, EC 1.3.99.28, 1.3.99.29, 1.3.99.31). Catalysed by phytoene desaturase: LMOSLCC2755_1002.
all-trans-zeta-Carotene => all-trans-Neurosporene. all-trans-zeta-Carotene + Reduced acceptor + Oxygen <=> all-trans-Neurosporene + 2 H2O + Acceptor (R04798, EC 1.3.99.26, 1.3.99.28, 1.3.99.31). Catalysed by phytoene desaturase: LMOSLCC2755_1002.
all-trans-Neurosporene => Lycopene. all-trans-Neurosporene + Reduced acceptor + Oxygen <=> Lycopene + Acceptor + 2 H2O (R04800, EC 1.3.99.26, 1.3.99.31). Catalysed by phytoene desaturase: LMOSLCC2755_1002.
